One subsystem of filtered-Reactions.tbl (DriesClose/Validation-PaRMMoSaHN), a genome-scale metabolic model of an organism or community that the file does not name: 3 reactions and 3 genes.

- 2-Oxoglutarate + L-Tryptophan ⇌ L-Glutamate + Indolepyruvate in the cytosol. L-Tryptophan:2-oxoglutarate aminotransferase (EC 2.6.1.1, 2.6.1.57, 2.6.1.27), encoded by BCPNCO_02110 or BCPNCO_09390. KEGG R00684; MetaNetX MNXR104947.
- 2-Oxoglutarate + L-Phenylalanine ⇌ L-Glutamate + Phenylpyruvate in the cytosol. L-Phenylalanine:2-oxoglutarate aminotransferase (EC 2.6.1.1, 2.6.1.57, 2.6.1.27), encoded by BCPNCO_02110 or BCPNCO_08855 or BCPNCO_09390. MetaNetX MNXR102631.
- 2-Oxoglutarate + 5-Hydroxy-L-tryptophan ⇌ L-Glutamate + 5-Hydroxyindolepyruvate in the cytosol. 5-Hydroxy-L-tryptophan:2-oxoglutarate aminotransferase (EC 2.6.1.1, 2.6.1.57, 2.6.1.27), encoded by BCPNCO_02110 or BCPNCO_09390. MetaNetX MNXR107675.

Subsystem: L-phenylalanine biosynthesis I